Arachidonic acid metabolism in Helicobacter pylori Rif1
Subsystem of Path2Models BMID000000142815, a genome-scale metabolic model of Helicobacter pylori Rif1. It holds 2 reactions and 2 genes.
The model assigns no subsystems; reactions are grouped by the KEGG pathway of their KEGG reaction, so a group may be only a fragment of its pathway. Arrows are two-way because the pipeline did not curate directions.

1. Phosphatidylcholine 2-acylhydrolase, EC 3.1.1.4
   arachidonate + 1-acylglycerophosphocholine <-> a 1,2-diacyl-sn-glycero-3-phosphocholine + H2O  (intracellular)
   Genes: C695_02565
   KEGG R01317

2. (5-Glutamyl)-peptide:amino-acid 5-glutamyltransferase, EC 2.3.2.2
   H(+) + an L-amino acid + leukotriene C4 <-> 5-L-glutamyl amino acid + leukotriene D4  (intracellular)
   Genes: C695_05775
   KEGG R03867